Exchange/demand reaction in Staphylococcus aureus subsp aureus C427
Subsystem of AGORA2 Staphylococcus aureus subsp aureus C427, a genome-scale metabolic model of Staphylococcus aureus subsp aureus C427, version 2.01. It holds 185 reactions and 111 genes.

1. Demand for ATP, Cytosolic
   ATP + H2O -> ADP + H+ + phosphate  (cytosol)
   MetaNetX MNXR892

2. DNA replication
   -> DNA replication  (cytosol)
   Genes: SASG_RS04910 and SASG_RS12310 and SASG_RS12305 and SASG_RS08250 and SASG_RS10735 and unknown gene and SASG_RS08335 and (SASG_RS13335 or SASG_RS18060) and SASG_RS16330 and SASG_RS10205 and SASG_RS16325 and SASG_RS04940 and SASG_RS09865 and SASG_RS10815 and SASG_RS08895 and SASG_RS16305 and SASG_RS16310 and SASG_RS08900 and SASG_RS10320 and unknown gene and SASG_RS09860 and SASG_RS08145 and SASG_RS09465

3. Protein biosynthesis
   -> Protein biosynthesis  (cytosol)
   Genes: SASG_RS13950 and SASG_RS14085 and SASG_RS14060 and unknown genes and SASG_RS13995 and SASG_RS14045 and SASG_RS10520 and SASG_RS16375 and SASG_RS10600 and SASG_RS16300 and SASG_RS12280 and SASG_RS13925 and SASG_RS14030 and SASG_RS08200 and SASG_RS13960 and SASG_RS05275 and SASG_RS10730 and (SASG_RS08815 or SASG_RS14020) and SASG_RS18065 and SASG_RS05070 and SASG_RS14075 and SASG_RS14035 and SASG_RS10590 and SASG_RS14050 and SASG_RS14005 and SASG_RS08055 and SASG_RS08450 and SASG_RS14010 and SASG_RS16345 and SASG_RS13455 and SASG_RS14065 and SASG_RS08285 and SASG_RS07730 and SASG_RS14070 and SASG_RS13920 and SASG_RS10465 and SASG_RS04975 and SASG_RS11090 and SASG_RS07085 and SASG_RS14000 and SASG_RS10315 and SASG_RS05610 and SASG_RS10895 and SASG_RS10715 and SASG_RS05220 and (SASG_RS05110 or SASG_RS0103160) and SASG_RS13990 and SASG_RS08365 and SASG_RS07780 and SASG_RS10710 and SASG_RS10265 and (SASG_RS08810 or SASG_RS10150 or SASG_RS18200) and SASG_RS10640 and SASG_RS10945 and SASG_RS05270 and unknown gene and SASG_RS09375 and SASG_RS14025 and SASG_RS05230 and SASG_RS14080 and SASG_RS14090 and SASG_RS14055 and SASG_RS13970 and SASG_RS12290 and SASG_RS14015 and SASG_RS13965 and SASG_RS05310 and SASG_RS07785 and SASG_RS10515 and SASG_RS08270 and SASG_RS05280 and SASG_RS14040 and SASG_RS05305 and SASG_RS18055 and SASG_RS08160 and SASG_RS12285

4. RNA transcription
   -> RNA transcription  (cytosol)
   Genes: SASG_RS10200 and SASG_RS13955 and SASG_RS08415 and unknown gene and SASG_RS05295 and SASG_RS16405 and SASG_RS05290 and SASG_RS16295 and SASG_RS09390 and SASG_RS08280 and SASG_RS08245 and unknown gene and SASG_RS16400

Boundary reactions, cytosol, leaves the system: 4-Hydroxy-benzyl alcohol; 5-deoxyribose; 5-Methylthio-D-ribose; S-Adenosyl-4-methylthio-2-oxobutanoate; Hydroquinone; Sodium; Biotin; 5-Deoxyadenosine; teichuronic acid (GlcA + GalNac, 45 repeating unit).

Boundary reactions, cytosol, both ways: 4,5-dihydroxy-2,3-pentanedione; Produced biomass; Peptidoglycan polymer (n-1 subunits); Sulfur.

Boundary reactions, extracellular space, both ways: 2-Oxobutanoate; 4-Amino-5-hydroxymethyl-2-methylpyrimidine; 5-Aminosalicylic Acid (Mesalamine); 7-Aminoclonazepam; Acetate; N-Acetyl-5-Aminosalicylic Acid; Acetaldehyde; N-acetyl-D-glucosamine; N-Acetylisoniazid; N-acetylneuraminate; (R)-Acetoin; Adenine; Adenosine; Adenosylcobalamin; 2-Oxoglutarate; D-alanine; L-alanine; L-alanyl-L-aspartate; L-alanyl-L-glutamine; L-alanyl-L-glutamate; L-alanylglycine; L-alanyl-L-histidine; L-alanyl-L-leucine; L-alanyl-L-threonine; 7-Amino Nitrozepam; L-arabinose; Arbutin; L-arginine; Arsenobetaine; arsenite; arsenate; L-aspartate; Biotin; benzoate; Benzamide; calcium(2+); Cob(I)alamin; Cadmium; L-cysteinylglycine; Chloramphenicol; Choline; Choline sulfate; Citrate; Chloride; Carbon dioxide; Co2+; L-Carnitine; crotonobetaine; Cu2+; L-cysteine; Cytidine; Clonazepam; 2-deoxyadenosine; Deoxycytidine; Gemcitabine; 2,2-Difluorodeoxyuridine; Deoxyguanosine; Diacetyl; Deoxyinosine; 2-deoxy-D-ribose; Deoxyuridine; Ethanol; formaldehyde; Fe2+; Fe3+; Ferrichrome; Formate; D-Fructose; L-Fucose 1-phosphate; D-Glucose 6-phosphate; D-Galactose; galactitol; D-Glucosamine; gamma-butyrobetaine; D-glucose; D-gluconate; L-glutamine; L-glutamate; Glycine; Glycyl-L-asparagine; Glycyl-L-aspartate; glycine betaine; Glycerol; Glycerol 3-phosphate; Gly-Cys; Glycyl-L-glutamine; Glycyl-L-glutamate; Glycylleucine; Glycyl-L-methionine; Glycylphenylalanine; Glycylproline; Glycyl-L-tyrosine; proton; Water; Hydrogen sulfide; Hg2+; L-histidine; L-isoleucine; Inosine; Isoniazid; potassium; D-lactate; L-lactate; Lactose; L-leucine; L-lysine; L-malate; Maltose; Maltohexaose; maltotriose; D-Mannose; D-Mannose 6-phosphate; methanol; D-Methionine; L-methionine; L-methionyl-L-alanine; L-methionine-R-sulfoxide; L-Methionine Sulfoxide; magnesium; Mn2+; D-Mannitol; Menaquinone 7; Menaquinone 8; Nitrous oxide; Sodium; Nicotinate; Nicotinamide; Nitrosochloramphenicol; Ammonium; nickel; Nitric oxide; Nitrite; Nitrate; Nitrazepam, Benzalin, Neozepam; O2; Ornithine; Lead; Protoheme; hydrogenphosphate; Pimelate; (R)-Pantothenate; Diphosphate; L-proline; Putrescine; R406; R788 (Fostamatinib); D-ribose; Riboflavin; Salicin; D-glucitol.

Boundary reactions, extracellular space, both ways: D-serine; L-serine; Siroheme; sulfate; Spermidine; Succinate; Sucrose; Thiamin; Thymidine; trimethylamine; Trimethylamine N-oxide; Trehalose; uracil; Urea; Uridine; L-valine; Xanthine; Zinc.